Cardiolipin Biosynthesis CL(i-15:0/17:0/i-24:0/25:0) (SMP0692021)

Organism: Rattus norvegicus
Category: Metabolite Pathway / Metabolic
Propagated by homology from SMP0237798

Description:
Cardiolipin (CL) is an important component of the inner mitochondrial membrane where it constitutes about 20% of the total lipid composition. It is essential for the optimal function of numerous enzymes that are involved in mitochondrial energy metabolism (Wikipedia). Cardiolipin biosynthesis occurs mainly in the mitochondria, but there also exists an alternative synthesis route for CDP-diacylglycerol that takes place in the endoplasmic reticulum. This second route may supplement this pathway. All membrane-localized enzymes are coloured dark green in the image. First, dihydroxyacetone phosphate (or glycerone phosphate) from glycolysis is used by the cytosolic enzyme glycerol-3-phosphate dehydrogenase [NAD(+)] to synthesize sn-glycerol 3-phosphate. Second, the mitochondrial outer membrane enzyme glycerol-3-phosphate acyltransferase esterifies an acyl-group to the sn-1 position of sn-glycerol 3-phosphate to form 1-acyl-sn-glycerol 3-phosphate (lysophosphatidic acid or LPA). Third, the enzyme 1-acyl-sn-glycerol-3-phosphate acyltransferase converts LPA into phosphatidic acid (PA or 1,2-diacyl-sn-glycerol 3-phosphate) by esterifying an acyl-group to the sn-2 position of the glycerol backbone. PA is then transferred to the inner mitochondrial membrane to continue cardiolipin synthesis. Fourth, magnesium-dependent phosphatidate cytidylyltransferase catalyzes the conversion of PA into CDP-diacylglycerol. Fifth, CDP-diacylglycerol--glycerol-3-phosphate 3-phosphatidyltransferase synthesizes phosphatidylglycerophosphate (PGP). Sixth, phosphatidylglycerophosphatase and protein-tyrosine phosphatase dephosphorylates PGP to form phosphatidylglycerol (PG). Last, cardiolipin synthase catalyzes the synthesis of cardiolipin by transferring a phosphatidyl group from a second CDP-diacylglycerol to PG. It requires a divalent metal cation cofactor.

References:
PMID 15057822, PMID 22673903, PMID 15489334, PMID 15632090